90062.4 (emmamglass/PATHGENN): Metabolism of xenobiotics by cytochrome P450
Organism: Leptospira interrogans serovar Icterohaemorrhagiae
20 reactions and 12 genes.
The model file names no subsystems; reactions are grouped by the subsystem or pathway that their identifiers have in BiGG, VMH, KEGG or MetaCyc, so a group may be only a fragment of its pathway.
Gene identifiers with a prefix, such as sjp:SJA_C1, appear to be sequence matches in KEGG and can belong to other species.

- 2,3-Epoxyaflatoxin B1 + GSH ⇌ Aflatoxin B1exo-8,9-epoxide-GSH in the cytosol. glutathione-S-transferase (EC 2.5.1.18), encoded by sjp:SJA_C1-19860 or rso:RSc0992 or lil:LA_2623 or lil:LA_0595 or pmt:PMT_1961 or rsm:CMR15_20106.
- 2,2-Dichlorooxirane + GSH ⇌ 2-(S-Glutathionyl)acetyl chloride + Cl- + H+ in the cytosol. 1,1-Dichloroethylene-Epoxide:Glutathione S-(Chloroepoxyethyl)Transferase [2-(S-Glutathionyl)Acetyl-Chloride-Forming] (EC 2.5.1.18), encoded by sjp:SJA_C1-19860 or rso:RSc0992 or lil:LA_2623 or lil:LA_0595 or pmt:PMT_1961 or rsm:CMR15_20106.
- TCE + GSH ⇌ DCVG + H+ + Cl- in the cytosol. Trichloroethene:Glutathione S-(1,2-Dichlorovinyl)Transferase (EC 2.5.1.18), encoded by sjp:SJA_C1-19860 or rso:RSc0992 or lil:LA_2623 or lil:LA_0595 or pmt:PMT_1961 or rsm:CMR15_20106.
- GSH + 2-(S-Glutathionyl)acetyl chloride ⇌ 2-(S-Glutathionyl)acetyl glutathione + H+ + Cl- in the cytosol. 2-(S-Glutathionyl)Acetyl-Chloride:Glutathione 2-(S-Glutathionyl)Acetyltransferase (EC 2.5.1.18), encoded by sjp:SJA_C1-19860 or rso:RSc0992 or lil:LA_2623 or lil:LA_0595 or pmt:PMT_1961 or rsm:CMR15_20106.
- Chloroacetyl chloride + GSH ⇌ S-(2-Chloroacetyl)glutathione + H+ + Cl- in the cytosol. Chloroacetyl-Chloride:Glutathione S-Chloroacetyltransferase (EC 2.5.1.18), encoded by sjp:SJA_C1-19860 or rso:RSc0992 or lil:LA_2623 or lil:LA_0595 or pmt:PMT_1961 or rsm:CMR15_20106.
- 1-Nitronaphthalene-5,6-oxide + GSH ⇌ 1-Nitro-5-hydroxy-6-glutathionyl-5,6-dihydronaphthalene in the cytosol. 1-Nitro-5-Hydroxy-6-Glutathionyl-5,6-Dihydronaphthalene Glutathione-Lyase (Epoxide-Forming) (EC 2.5.1.18), encoded by sjp:SJA_C1-19860 or rso:RSc0992 or lil:LA_2623 or lil:LA_0595 or pmt:PMT_1961 or rsm:CMR15_20106.
- 1-Nitronaphthalene-7,8-oxide + GSH ⇌ 1-Nitro-7-hydroxy-8-glutathionyl-7,8-dihydronaphthalene in the cytosol. 1-Nitro-7-Hydroxy-8-Glutathionyl-7,8-Dihydronaphthalene Glutathione-Lyase (Epoxide-Forming) (EC 2.5.1.18), encoded by sjp:SJA_C1-19860 or rso:RSc0992 or lil:LA_2623 or lil:LA_0595 or pmt:PMT_1961 or rsm:CMR15_20106.
- Bromobenzene-2,3-oxide + GSH ⇌ 2,3-Dihydro-2-S-glutathionyl-3-hydroxy bromobenzene in the cytosol. 2,3-Dihydro-2-S-Glutathionyl-3-Hydroxy Bromobenzene Glutathione-Lyase (Epoxide-Forming) (EC 2.5.1.18), encoded by sjp:SJA_C1-19860 or rso:RSc0992 or lil:LA_2623 or lil:LA_0595 or pmt:PMT_1961 or rsm:CMR15_20106.
- Benzo[a]pyrene-cis-7,8-dihydrodiol + GSH ⇌ 7,8-Dihydro-7-hydroxy-8-S-glutathionyl-benzo[a]pyrene + H2O in the cytosol. 7,8-dihydro-7-hydroxy-8-S-glutathionyl-benzo[a]pyrene hydrolase (EC 2.5.1.18), encoded by sjp:SJA_C1-19860 or rso:RSc0992 or lil:LA_2623 or lil:LA_0595 or pmt:PMT_1961 or rsm:CMR15_20106.
- (1S,2R)-Naphthalene epoxide + GSH ⇌ (1S)-Hydroxy-(2S)-glutathionyl-1,2-dihydronaphthalene in the cytosol. (1S)-Hydroxy-(2S)-Glutathionyl-1,2-Dihydronaphthalene Glutathione-Lyase (Epoxide-Forming) (EC 2.5.1.18), encoded by sjp:SJA_C1-19860 or rso:RSc0992 or lil:LA_2623 or lil:LA_0595 or pmt:PMT_1961 or rsm:CMR15_20106.
- 2,2-Dichloroacetaldehyde + GSH ⇌ S-(2,2-Dichloro-1-hydroxy)ethyl glutathione in the cytosol. S-(2,2-Dichloro-1-Hydroxy)Ethyl-Glutathione 2,2-Dichloroacetaldehyde-Lyase (Glutathione-Forming) (EC 2.5.1.18), encoded by sjp:SJA_C1-19860 or rso:RSc0992 or lil:LA_2623 or lil:LA_0595 or pmt:PMT_1961 or rsm:CMR15_20106.
- Benzo[a]pyrene-4,5-oxide + GSH ⇌ 4,5-Dihydro-4-hydroxy-5-S-glutathionyl-benzo[a]pyrene in the cytosol. 4,5-Dihydro-4-Hydroxy-5-S-Glutathionyl-Benzo[A]Pyrene Glutathione-Lyase (Epoxide-Forming) (EC 2.5.1.18), encoded by sjp:SJA_C1-19860 or rso:RSc0992 or lil:LA_2623 or lil:LA_0595 or pmt:PMT_1961 or rsm:CMR15_20106.
- 2-Bromoacetaldehyde + GSH ⇌ HBr + S-(Formylmethyl)glutathione + H+ in the cytosol. 2-Bromoacetaldehyde:Glutathione S-(Formylmethyl)Transferase (EC 2.5.1.18), encoded by sjp:SJA_C1-19860 or rso:RSc0992 or lil:LA_2623 or lil:LA_0595 or pmt:PMT_1961 or rsm:CMR15_20106.
- 1,2-Dibromoethane + GSH ⇌ Glutathione episulfonium ion + H+ + 2 HBr in the cytosol. 1,2-Dibromoethane:Glutathione Ethylenetransferase (EC 2.5.1.18), encoded by sjp:SJA_C1-19860 or rso:RSc0992 or lil:LA_2623 or lil:LA_0595 or pmt:PMT_1961 or rsm:CMR15_20106.
- GSH + (1S,2R)-Naphthalene epoxide ⇌ (1R)-Glutathionyl-(2R)-hydroxy-1,2-dihydronaphthalene in the cytosol. (1R)-Glutathionyl-(2R)-Hydroxy-1,2-Dihydronaphthalene Glutathione-Lyase (Epoxide-Forming) (EC 2.5.1.18), encoded by sjp:SJA_C1-19860 or rso:RSc0992 or lil:LA_2623 or lil:LA_0595 or pmt:PMT_1961 or rsm:CMR15_20106.
- Bromobenzene-3,4-oxide + GSH ⇌ 3,4-Dihydro-3-hydroxy-4-S-glutathionyl bromobenzene in the cytosol. 3,4-Dihydro-3-Hydroxy-4-S-Glutathionyl Bromobenzene Glutathione-Lyase (Epoxide-Forming) (EC 2.5.1.18), encoded by sjp:SJA_C1-19860 or rso:RSc0992 or lil:LA_2623 or lil:LA_0595 or pmt:PMT_1961 or rsm:CMR15_20106.
- GSH + 1-Nitronaphthalene-5,6-oxide ⇌ 1-Nitro-5-glutathionyl-6-hydroxy-5,6-dihydronaphthalene in the cytosol. 1-Nitro-5-Glutathionyl-6-Hydroxy-5,6-Dihydronaphthalene Glutathione-Lyase (Epoxide-Forming) (EC 2.5.1.18), encoded by sjp:SJA_C1-19860 or rso:RSc0992 or lil:LA_2623 or lil:LA_0595 or pmt:PMT_1961 or rsm:CMR15_20106.
- (1R,2S)-Naphthalene epoxide + GSH ⇌ (1R)-Hydroxy-(2R)-glutathionyl-1,2-dihydronaphthalene in the cytosol. (1R)-Hydroxy-(2R)-Glutathionyl-1,2-Dihydronaphthalene Glutathione-Lyase (Epoxide-Forming) (EC 2.5.1.18), encoded by sjp:SJA_C1-19860 or rso:RSc0992 or lil:LA_2623 or lil:LA_0595 or pmt:PMT_1961 or rsm:CMR15_20106.
- GSH + 1-Nitronaphthalene-7,8-oxide ⇌ 1-Nitro-7-glutathionyl-8-hydroxy-7,8-dihydronaphthalene in the cytosol. 1-Nitro-7-Glutathionyl-8-Hydroxy-7,8-Dihydronaphthalene Glutathione-Lyase (Epoxide-Forming) (EC 2.5.1.18), encoded by sjp:SJA_C1-19860 or rso:RSc0992 or lil:LA_2623 or lil:LA_0595 or pmt:PMT_1961 or rsm:CMR15_20106.
- Chloral hydrate + NADH + H+ ⇌ Trichloroethanol + H2O + NAD in the cytosol. Trichloroethanol:NAD+ oxidoreductase (EC 1.1.1.1), encoded by tpe:Tpen_1516 or bxe:Bxe_C1266 or lil:LA_3354 or lic:LIC_11357 or lil:LA_0325 or lic:LIC_11586.

Genes: sjp:SJA_C1-19860, rso:RSc0992, lil:LA_2623, lil:LA_0595, pmt:PMT_1961, rsm:CMR15_20106, tpe:Tpen_1516, bxe:Bxe_C1266, lil:LA_3354, lic:LIC_11357, lil:LA_0325, lic:LIC_11586